Cardiolipin Biosynthesis CL(18:4(6Z,9Z,12Z,15Z)/14:0/22:5(4Z,7Z,10Z,13Z,16Z)/16:0) (SMP0219006)

Organism: Homo sapiens
Category: Metabolite Pathway / Metabolic

Description:
Cardiolipin (CL) is an important component of the inner mitochondrial membrane where it constitutes about 20% of the total lipid composition. It is essential for the optimal function of numerous enzymes that are involved in mitochondrial energy metabolism (Wikipedia). Cardiolipin biosynthesis occurs mainly in the mitochondria, but there also exists an alternative synthesis route for CDP-diacylglycerol that takes place in the endoplasmic reticulum. This second route may supplement this pathway. All membrane-localized enzymes are coloured dark green in the image. First, dihydroxyacetone phosphate (or glycerone phosphate) from glycolysis is used by the cytosolic enzyme glycerol-3-phosphate dehydrogenase [NAD(+)] to synthesize sn-glycerol 3-phosphate. Second, the mitochondrial outer membrane enzyme glycerol-3-phosphate acyltransferase esterifies an acyl-group to the sn-1 position of sn-glycerol 3-phosphate to form 1-acyl-sn-glycerol 3-phosphate (lysophosphatidic acid or LPA). Third, the enzyme 1-acyl-sn-glycerol-3-phosphate acyltransferase converts LPA into phosphatidic acid (PA or 1,2-diacyl-sn-glycerol 3-phosphate) by esterifying an acyl-group to the sn-2 position of the glycerol backbone. PA is then transferred to the inner mitochondrial membrane to continue cardiolipin synthesis. Fourth, magnesium-dependent phosphatidate cytidylyltransferase catalyzes the conversion of PA into CDP-diacylglycerol. Fifth, CDP-diacylglycerol--glycerol-3-phosphate 3-phosphatidyltransferase synthesizes phosphatidylglycerophosphate (PGP). Sixth, phosphatidylglycerophosphatase and protein-tyrosine phosphatase dephosphorylates PGP to form phosphatidylglycerol (PG). Last, cardiolipin synthase catalyzes the synthesis of cardiolipin by transferring a phosphatidyl group from a second CDP-diacylglycerol to PG. It requires a divalent metal cation cofactor.

Proteins:
Glycerol-3-phosphate dehydrogenase [NAD(+)], cytoplasmic (GPD1, P21695); 1-Acyl-sn-glycerol-3-phosphate acyltransferase epsilon (AGPAT5, Q9NUQ2); Phosphatidate cytidylyltransferase 2 (CDS2, O95674); CDP-diacylglycerol--glycerol-3-phosphate 3-phosphatidyltransferase, mitochondrial (PGS1, Q32NB8); Phosphatidylglycerophosphatase and protein-tyrosine phosphatase 1 (PTPMT1, Q8WUK0); Cardiolipin synthase (CRLS1, Q9UJA2); Glycerol-3-phosphate acyltransferase

Genes in the diagram:
GPAM

Metabolites:
CDP-DG(22:5(4Z,7Z,10Z,13Z,16Z)/16:0); Coenzyme A; Cytidine monophosphate; Cytidine triphosphate; Dihydroxyacetone phosphate; Glycerol 3-phosphate; Hydrogen Ion; LysoPA(18:4(6Z,9Z,12Z,15Z)/0:0); NAD; NADH; PA(18:4(6Z,9Z,12Z,15Z)/14:0); PG(16:0/16:0); Phosphate; Pyrophosphate; Stearidonoyl-CoA; Tetradecanoyl-CoA ; Water

Reactions among these elements:
1. Dihydroxyacetone phosphate + NADH => Glycerol 3-phosphate + NAD; enzyme: Glycerol-3-phosphate dehydrogenase [NAD(+)], cytoplasmic (GPD1)
2. Stearidonoyl-CoA + Glycerol 3-phosphate => Coenzyme A + LysoPA(18:4(6Z,9Z,12Z,15Z)/0:0); enzyme: Glycerol-3-phosphate acyltransferase (GPAM)

References:
PMID 16678169, PMID 21173190, PMID 22409430, PMID 18238778, PMID 16460752, PMID 24549054, PMID 7772607, PMID 14702039, PMID 17974005